Pentose phosphate pathway in Salmonella enterica subsp enterica serovar Enteritidis str 648904 3 6
Subsystem of AGORA2 Salmonella enterica subsp enterica serovar Enteritidis str 648904 3 6, a genome-scale metabolic model of Salmonella enterica subsp enterica serovar Enteritidis str 648904 3 6, version 2.01. It holds 33 reactions and 49 genes.

- 5-Dehydro-D-gluconate + H+ + NADPH <-> D-gluconate + NADP+ in the cytosol. 5-dehydro-D-gluconate reductase (EC 1.1.1.69), encoded by (SEEE0436_RS36840 or SEEE0436_RS40155) or (WP_000125686.1 or WP_000998685.1).
- Gluconolactone + H2O <-> D-gluconate + H+ in the cytosol. D-Glucono-1,5-lactone lactonohydrolase (EC 3.1.1.17), encoded by WP_000210984.1.
- D-gluconate -> 2-Dehydro-3-deoxy-D-gluconate + H2O in the cytosol. Gluconate dehydratase (EC 4.2.1.39), encoded by SEEE0436_RS41630.
- ATP + D-gluconate -> 6-Phospho-D-gluconate + ADP + H+ in the cytosol. gluconokinase (EC 2.7.1.12), encoded by (WP_000108340.1 or SEEE0436_RS36830 or SEEE0436_RS46525) or (SEEE0436_RS46525 or WP_000108340.1 or SEEE0436_RS36830).
- 6-Phospho-D-gluconate -> 2-Dehydro-3-deoxy-D-gluconate 6-phosphate + H2O in the cytosol. 6-phosphogluconate dehydratase (EC 4.2.1.12), encoded by 984227.3.1792_2.peg.
- 2-Dehydro-3-deoxy-D-gluconate 6-phosphate -> Glyceraldehyde 3-phosphate + Pyruvate in the cytosol. 2-dehydro-3-deoxy-phosphogluconate aldolase (EC 4.1.2.14), no gene assigned.
- Glyceraldehyde 3-phosphate + Sedoheptulose 7-phosphate <-> D-Erythrose 4-phosphate + D-Fructose 6-phosphate in the cytosol. Transaldolase (EC 2.2.1.2), encoded by 984227.3.1549_41.peg or 984227.3.787_41.peg.
- Sedoheptulose 1,7-bisphosphate <-> Dihydroxyacetone phosphate + D-Erythrose 4-phosphate in the cytosol. Sedoheptulose 1,7-bisphosphate D-glyceraldehyde-3-phosphate-lyase (EC 4.1.2.13), encoded by SEEE0436_RS44630 or SEEE0436_RS30090.
- D-Erythrose 4-phosphate + D-xylulose 5-phosphate(2-) <-> D-Fructose 6-phosphate + Glyceraldehyde 3-phosphate in the cytosol. Transketolase (EC 2.2.1.1), encoded by 984227.3.4068_42.peg or 984227.3.613_44.peg or 984227.3.614_43.peg or 984227.3.786_42.peg.
- H+ + Thiamine diphosphate + D-xylulose 5-phosphate(2-) <-> alpha,beta-Dihydroxyethyl-ThDP + Glyceraldehyde 3-phosphate in the cytosol. D-xylulose-5-phosphate:thiamin diphosphate glycolaldehydetransferase, encoded by WP_000006777.1.
- alpha-D-Ribose 5-phosphate + D-xylulose 5-phosphate(2-) <-> Glyceraldehyde 3-phosphate + Sedoheptulose 7-phosphate in the cytosol. Transketolase (EC 2.2.1.1), encoded by 984227.3.4068_42.peg or 984227.3.613_44.peg or 984227.3.614_43.peg or 984227.3.786_42.peg.
- ATP + Sedoheptulose 7-phosphate -> ADP + H+ + Sedoheptulose 1,7-bisphosphate in the cytosol. ATPSedoheptulose 7-phosphate 1-phosphotransferase (EC 2.7.1.11), encoded by SEEE0436_RS31440.
- 6-Phospho-D-gluconate + NADP+ -> CO2 + NADPH + D-ribulose 5-phosphate(2-) in the cytosol. Phosphogluconate Dehydrogenase (EC 1.1.1.351, 1.1.1.44), encoded by 984227.3.2683_18.peg.
- D-ribulose 5-phosphate(2-) <-> D-xylulose 5-phosphate(2-) in the cytosol. Ribulose 5-Phosphate 3-Epimerase (EC 5.1.3.1), encoded by WP_000816284.1 or SEEE0436_RS46810 or SEEE0436_RS31360.
- alpha-D-Ribose 5-phosphate <-> D-ribulose 5-phosphate(2-) in the cytosol. Ribose-5-Phosphate Isomerase (EC 5.3.1.6), no gene assigned.
- ATP + 2-deoxy-D-ribose -> 2-deoxy-D-ribose 5-phosphate(2-) + ADP + H+ in the cytosol. Deoxyribokinase (EC 2.7.1.15), encoded by SEEE0436_RS42055 or WP_001520529.1 or SEEE0436_RS33820 or WP_000350272.1 or WP_000844728.1.
- 2-deoxy-D-ribose 5-phosphate(2-) -> Acetaldehyde + Glyceraldehyde 3-phosphate in the cytosol. Deoxyribose-Phosphate Aldolase (EC 4.1.2.4), no gene assigned.
- 2-Deoxy-D-ribose 1-phosphate <-> 2-deoxy-D-ribose 5-phosphate(2-) in the cytosol. 2-Deoxy-D-Ribose 1-Phosphate 1, 5-Phosphomutase Ec:5.4.2.7, encoded by (WP_000816454.1 or SEEE0436_RS33095) or SEEE0436_RS37470.
- beta-D-glucose 6-phosphate + NADP+ <-> 6-phospho-D-glucono-1,5-lactone + H+ + NADPH in the cytosol. beta-D-Glucose-6-phosphateNADP+ 1-oxoreductase (EC 1.1.1.49), encoded by 984227.3.1793_46.peg.
- 6-phospho-D-glucono-1,5-lactone + H2O -> 6-Phospho-D-gluconate + H+ in the cytosol. 6-Phosphogluconolactonase (EC 3.1.1.31), encoded by 984227.3.2051_32.peg.
- D-Glucose 6-phosphate + NADP+ -> 6-phospho-D-glucono-1,5-lactone + H+ + NADPH in the cytosol. glucose 6-phosphate dehydrogenase, encoded by 984227.3.1793_46.peg.
- D-glucose [periplasm] + H2O [periplasm] + Ubiquinone-8 [cytosol] -> D-gluconate [periplasm] + H+ [periplasm] + Ubiquinol-8 [cytosol]. Glucose dehydrogenase (ubiquinone-8 as acceptor), periplasmatic, no gene assigned.
- beta D-glucose + Menaquinone 8 <-> Gluconolactone + Menaquinol 8 in the cytosol. beta-D-Glucose:quinone 1-oxoreductase (menaquinone), encoded by 984227.3.3932_17.peg or 984227.3.739_17.peg.
- beta D-glucose + Ubiquinone-8 -> Gluconolactone + Ubiquinol-8 in the cytosol. beta-D-Glucose:quinone 1-oxoreductase (ubiquinone), irreversible, encoded by 984227.3.3932_17.peg or 984227.3.739_17.peg.
- Sedoheptulose + ATP <-> Sedoheptulose 1-phosphate + ADP + H+ in the cytosol. ATP:Sedoheptulose 1-Phosphotransferase (EC 2.7.1.3), encoded by SEEE0436_RS40075.
- 5-Dehydro-D-gluconate + H+ + NADH <-> L-Idonate + NAD+ in the cytosol. L-idonate 5-dehydrogenase (EC 1.1.1.264), encoded by (WP_001131635.1 or SEEE0436_RS40150 or WP_000453347.1 or SEEE0436_RS36835) or (SEEE0436_RS40150 or WP_001131635.1 or WP_000453347.1 or SEEE0436_RS36835).
- 5-Dehydro-D-gluconate + H+ + NADPH -> L-Idonate + NADP+ in the cytosol. L-indonate 5-dehydrogenase (NADP) (EC 1.1.1.264), encoded by (WP_000453347.1 or SEEE0436_RS40150 or WP_001131635.1 or SEEE0436_RS36835) or (SEEE0436_RS36835 or WP_000453347.1 or WP_001131635.1 or SEEE0436_RS40150).
- alpha-D-Ribose 1-phosphate <-> alpha-D-Ribose 5-phosphate in the cytosol. Phosphopentomutase (EC 5.4.2.-, 5.4.2.2, 5.4.2.7), encoded by (WP_000816454.1 or SEEE0436_RS33095) or SEEE0436_RS37470.
- ATP + alpha-D-Ribose 5-phosphate <-> AMP + H+ + 5-Phospho-alpha-D-ribose 1-diphosphate in the cytosol. Phosphoribosylpyrophosphate Synthetase (EC 2.7.6.1), encoded by (SEEE0436_RS26065 or WP_001518537.1) or WP_000226831.1.
- ATP + D-ribose -> ADP + H+ + alpha-D-Ribose 5-phosphate in the cytosol. Ribokinase (EC 2.7.1.15), encoded by SEEE0436_RS33820 or WP_001520529.1 or SEEE0436_RS42055 or WP_000844728.1 or WP_000350272.1.
- ATP + D-ribulose -> ADP + H+ + D-ribulose 5-phosphate(2-) in the cytosol. D-Ribulokinase (EC 2.7.1.47), encoded by (SEEE0436_RS36745 or WP_000951810.1) or (SEEE0436_RS30120 or WP_001182156.1).
- ATP + L-Ribulose -> ADP + H+ + L-Ribulose 5-phosphate in the cytosol. L-ribulokinase (L-ribulose) (EC 2.7.1.16), encoded by WP_000951810.1 or SEEE0436_RS36745.
- ATP + D-xylulose -> ADP + H+ + D-xylulose 5-phosphate(2-) in the cytosol. Xylulokinase (EC 2.7.1.17), encoded by SEEE0436_RS47405.